One subsystem of output_pathwaytools_HS (PaulineGHG/aucomana), a genome-scale metabolic model of an organism or community that the file does not name: 6 reactions and 5 genes.

- chorismate + L-glutamine <-> H+ + anthranilate + L-glutamate + pyruvate in the cytosol. anthranilate synthase, encoded by (EcHS_A1373) or (EcHS_A1372).
- N-(5-phosphoribosyl)-anthranilate + diphosphate <-> anthranilate + 5-phospho-α-D-ribose 1-diphosphate in the cytosol. anthranilate synthase, component II, encoded by EcHS_A1372.
- N-(5-phosphoribosyl)-anthranilate -> 1-(2-carboxyphenylamino)-1-deoxy-D-ribulose 5-phosphate in the cytosol. tryptophan biosynthesis protein trpCF, encoded by EcHS_A1371.
- H+ + 1-(2-carboxyphenylamino)-1-deoxy-D-ribulose 5-phosphate -> (1S,2R)-1-C-(indol-3-yl)glycerol 3-phosphate + CO2 + H2O in the cytosol. tryptophan biosynthesis protein trpCF, encoded by EcHS_A1371.
- (1S,2R)-1-C-(indol-3-yl)glycerol 3-phosphate <-> indole + D-glyceraldehyde 3-phosphate in the cytosol. tryptophan synthase, encoded by (EcHS_A1369) or (EcHS_A1370).
- L-serine + indole -> L-tryptophan + H2O in the cytosol. tryptophan synthase, encoded by (EcHS_A1369) or (EcHS_A1370).

Genes: EcHS_A1373, EcHS_A1372, EcHS_A1371, EcHS_A1369, EcHS_A1370

Subsystem: L-tryptophan biosynthesis